FP (Clem-Jos/pairwise_tool_comp): Pentose and Glucuronate Interconversions
Organism: an organism or community that the file does not name
9 reactions and 10 genes.

1. altronate hydrolase (ALTRH), EC 4.2.1.7
   D-Altronate → H2O + 2-Dehydro-3-deoxy-D-gluconate  (cytoplasm)
   Genes: COBRAProtein95

2. 2-dehydro-3-deoxygluconate kinase (EC 2.7.1.45) (DDGLKr)
   ATP(4-) + 2-Dehydro-3-deoxy-D-gluconate ⇌ H+ + ADP + 2-Dehydro-3-deoxy-D-gluconate 6-phosphate  (cytoplasm)
   Genes: COBRAProtein203 or COBRAProtein204

3. UTP-glucose-1-phosphate uridylyltransferase (GALU)
   H+ + UTP + D-Glucose 1-phosphate ⇌ Diphosphate + UDPglucose  (cytoplasm)
   Genes: COBRAProtein284

4. glucuronate isomerase (D-glucuronate) (GUI1), EC 5.3.1.12
   D-Glucuronate ⇌ D-Fructuronate  (cytoplasm)
   Genes: COBRAProtein326

5. Mannonate oxidoreductase (MANAO), EC 1.1.1.57
   NAD+ + D-Mannonate ⇌ H+ + NADH + D-Fructuronate  (cytoplasm)
   Genes: COBRAProtein395 or COBRAProtein396

6. glucuronate isomerase (D-galacturonate) (GUI2), EC 5.3.1.12
   D-Galacturonate ⇌ D-Tagaturonate  (cytoplasm)
   Genes: COBRAProtein326

7. tagaturonate reductase (TAGURr), EC 1.1.1.58
   NAD+ + D-Altronate ⇌ H+ + NADH + D-Tagaturonate  (cytoplasm)
   Genes: COBRAProtein548

8. 5-keto-4-deoxyuronate isomerase (KDUI), EC 5.3.1.17
   4-Deoxy-L-threo-5-hexosulose uronate → 2,5-Diketo-3-deoxy-D-gluconate  (cytoplasm)
   Genes: COBRAProtein372

9. D-mannonate hydrolyase (MNNH), EC 4.2.1.8
   D-Mannonate → H2O + 2-Dehydro-3-deoxy-D-gluconate  (cytoplasm)
   Genes: COBRAProtein420

Genes: COBRAProtein95, COBRAProtein203, COBRAProtein204, COBRAProtein284, COBRAProtein326, COBRAProtein372, COBRAProtein395, COBRAProtein396, COBRAProtein420, COBRAProtein548